bin_48 (hariszaf/microbetag): molybdenum cofactor biosynthesis
Organism: an organism or community that the file does not name
8 reactions and 6 genes.
The model file names no subsystems; reactions are grouped by the subsystem or pathway that their identifiers have in BiGG, VMH, KEGG or MetaCyc, so a group may be only a fragment of its pathway.

reaction | equation | compartment | EC | gene rule | PMID
ATP phosphohydrolase (molybdate-importing) | Molybdate [extracellular space] + H2O [cytosol] + ATP [cytosol] -> Molybdate [cytosol] + ADP [cytosol] + Phosphate [cytosol] + H+ [cytosol] | several | 3.6.3.29, 3.A.1.8.- | bin_48.peg.2715 | -
adenylyl-molybdopterin:molybdate molybdate transferase (AMP-forming) | 5'-O-{[({[(5aR,8R,9aR)-2-amino-4-oxo-6-sulfanyl-7-sulfido-3,5,5a,8,9a,10-hexahydro-4H-pyrano[3,2-g]pteridin-8-yl]methoxy}phosphinato)oxy]phosphinato}adenosine + H+ + Molybdate -> Mo-molybdopterin + H2O + AMP | cytosol | 2.10.1.1 | bin_48.peg.2708 | -
adenylyltransferase and sulfurtransferase MOCS3 | Carboxyadenylated-MPT-synthases + PPi -> MPT-Synthases + ATP | cytosol | 2.7.7.80 | bin_48.peg.65 | -
thiocarboxylated molybdopterin synthase:cyclic pyranopterin monophosphate sulfurtransferase | Molybdopterin + 2 MPT-Synthases -> H2O + 8-amino-2,12,12-trihydroxy-4,4a,5a,6,9,10,11,11a,12,12a-decahydro-[1,3,2]dioxaphosphinino[4',5':5,6]pyrano[3,2-g]pteridine 2-oxide + 2 Thiocarboxylated-MPT-synthases | cytosol | 2.8.1.12 | bin_48.peg.2710 | -
rxn41896_c0 | 8-amino-2,12,12-trihydroxy-4,4a,5a,6,9,10,11,11a,12,12a-decahydro-[1,3,2]dioxaphosphinino[4',5':5,6]pyrano[3,2-g]pteridine 2-oxide + 2 Thiocarboxylated-MPT-synthases + H2O <-> Molybdopterin + 2 C-terminal Gly-Gly residue + 4 H+ | cytosol | 2.8.1.12 | bin_48.peg.2710 | -
ATP:molybdopterin adenylyltransferase | ATP + Molybdopterin <-> PPi + 5'-O-{[({[(5aR,8R,9aR)-2-amino-4-oxo-6-sulfanyl-7-sulfido-3,5,5a,8,9a,10-hexahydro-4H-pyrano[3,2-g]pteridin-8-yl]methoxy}phosphinato)oxy]phosphinato}adenosine | cytosol | 2.7.7.75 | bin_48.peg.2707 | -
rxn45996_c0 | H2O + (8S)-3',8-cyclo-7,8-dihydroguanosine 5'-triphosphate <-> PPi + 8-amino-2,12,12-trihydroxy-4,4a,5a,6,9,10,11,11a,12,12a-decahydro-[1,3,2]dioxaphosphinino[4',5':5,6]pyrano[3,2-g]pteridine 2-oxide | cytosol | 4.6.1.17 | bin_48.peg.2707 | -
rxn45425_c0 | A(H2) + S-Adenosyl-L-methionine + GTP <-> an oxidized electron carrier + (8S)-3',8-cyclo-7,8-dihydroguanosine 5'-triphosphate + L-Methionine + H+ + 5'-Deoxyadenosine | cytosol | 4.1.99.22 | bin_48.peg.2706 | -